59620.0 (lanl/friendlyNets): Reactions with no subsystem (part 3 of 3)
Organism: uncultured Clostridium sp.
311 reactions and 459 genes.

reaction | equation | compartment | EC | gene rule | PMID
rxn06673_c0: Acetyl-CoA:carbon-dioxide ligase (ADP-forming) | Acetyl-CoA + Carboxybiotin-carboxyl-carrier protein -> Malonyl-CoA + Holo-[carboxylase] | cytosol | 6.4.1.2 | (SCJ82814.1 or SCJ47402.1) and (SCJ82814.1 or SCJ47438.1 or SCJ86794.1) | -